One subsystem of bin29.mdl (vicru93/Community-scale-metabolic-modelling-in-AD), a genome-scale metabolic model of an organism or community that the file does not name: 10 reactions and 20 genes.
The model file names no subsystems; reactions are grouped by the subsystem or pathway that their identifiers have in BiGG, VMH, KEGG or MetaCyc, so a group may be only a fragment of its pathway.

1. ATP:D-fructose-1-phosphate 6-phosphotransferase, EC 2.7.1.56
   ATP + D-fructose-1-phosphate → ADP + H+ + D-fructose-1,6-bisphosphate  (cytosol)
   Genes: bin29_SPAdes_re-assembly_contigs.fa_assembly.RAST.CDS.468 and bin29_SPAdes_re-assembly_contigs.fa_assembly.RAST.CDS.468_mRNA

2. D-sorbitol-6-phosphate:NAD 2-oxidoreductase, EC 1.1.1.140
   NAD + Sorbitol 6-phosphate ⇌ NADH + H+ + D-fructose-6-phosphate  (cytosol)
   Genes: bin29_SPAdes_re-assembly_contigs.fa_assembly.RAST.CDS.1846

3. D-Fructose 1-phosphate D-glyceraldehyde-3-phosphate-lyase, EC 4.1.2.13
   D-fructose-1-phosphate ⇌ Glycerone-phosphate + D-Glyceraldehyde  (cytosol)
   Genes: bin29_SPAdes_re-assembly_contigs.fa_assembly.RAST.CDS.494 and bin29_SPAdes_re-assembly_contigs.fa_assembly.RAST.CDS.494_mRNA

4. D-Glucitol:NAD+ 2-oxidoreductase, EC 1.1.1.15, 1.1.1.14
   NAD + Sorbitol ⇌ NADH + H+ + D-Fructose  (cytosol)
   Genes: bin29_SPAdes_re-assembly_contigs.fa_assembly.RAST.CDS.617_mRNA and bin29_SPAdes_re-assembly_contigs.fa_assembly.RAST.CDS.617

5. L-fucose aldose-ketose-isomerase, EC 5.3.1.3, 5.3.1.25
   L-Fucose ⇌ L-Fuculose  (cytosol)
   Genes: bin29_SPAdes_re-assembly_contigs.fa_assembly.RAST.CDS.157

6. ATP:L-fuculose 1-phosphotransferase, EC 2.7.1.51
   ATP + L-Fuculose → ADP + H+ + L-Fuculose1-phosphate  (cytosol)
   Genes: bin29_SPAdes_re-assembly_contigs.fa_assembly.RAST.CDS.585 and bin29_SPAdes_re-assembly_contigs.fa_assembly.RAST.CDS.585_mRNA

7. L-Rhamnose ketol-isomerase, EC 5.3.1.14
   L-Rhamnose ⇌ L-Rhamnulose  (cytosol)
   Genes: bin29_SPAdes_re-assembly_contigs.fa_assembly.RAST.CDS.432

8. L-Rhamnose ketol-isomerase, EC 5.3.1.14
   beta-L-Rhamnose ⇌ L-Rhamnulose  (cytosol)
   Genes: bin29_SPAdes_re-assembly_contigs.fa_assembly.RAST.CDS.432

9. L-Rhamnose ketol-isomerase, EC 5.3.1.14
   alpha-L-Rhamnose ⇌ L-Rhamnulose  (cytosol)
   Genes: bin29_SPAdes_re-assembly_contigs.fa_assembly.RAST.CDS.432

10. D-Mannose 6-phosphate 1,6-phosphomutase, EC 5.4.2.8
   D-mannose-6-phosphate ⇌ D-Mannose1-phosphate  (cytosol)
   Genes: bin29_SPAdes_re-assembly_contigs.fa_assembly.RAST.CDS.13 and bin29_SPAdes_re-assembly_contigs.fa_assembly.RAST.CDS.1886 and bin29_SPAdes_re-assembly_contigs.fa_assembly.RAST.CDS.827 and bin29_SPAdes_re-assembly_contigs.fa_assembly.RAST.CDS.13_mRNA and bin29_SPAdes_re-assembly_contigs.fa_assembly.RAST.CDS.1940_mRNA and bin29_SPAdes_re-assembly_contigs.fa_assembly.RAST.CDS.1533 and bin29_SPAdes_re-assembly_contigs.fa_assembly.RAST.CDS.1940 and bin29_SPAdes_re-assembly_contigs.fa_assembly.RAST.CDS.1886_mRNA and bin29_SPAdes_re-assembly_contigs.fa_assembly.RAST.CDS.1533_mRNA

Genes: bin29_SPAdes_re-assembly_contigs.fa_assembly.RAST.CDS.585, bin29_SPAdes_re-assembly_contigs.fa_assembly.RAST.CDS.585_mRNA, bin29_SPAdes_re-assembly_contigs.fa_assembly.RAST.CDS.468, bin29_SPAdes_re-assembly_contigs.fa_assembly.RAST.CDS.468_mRNA, bin29_SPAdes_re-assembly_contigs.fa_assembly.RAST.CDS.1846, bin29_SPAdes_re-assembly_contigs.fa_assembly.RAST.CDS.494, bin29_SPAdes_re-assembly_contigs.fa_assembly.RAST.CDS.494_mRNA, bin29_SPAdes_re-assembly_contigs.fa_assembly.RAST.CDS.617_mRNA, bin29_SPAdes_re-assembly_contigs.fa_assembly.RAST.CDS.617, bin29_SPAdes_re-assembly_contigs.fa_assembly.RAST.CDS.157, bin29_SPAdes_re-assembly_contigs.fa_assembly.RAST.CDS.432, bin29_SPAdes_re-assembly_contigs.fa_assembly.RAST.CDS.13, bin29_SPAdes_re-assembly_contigs.fa_assembly.RAST.CDS.1886, bin29_SPAdes_re-assembly_contigs.fa_assembly.RAST.CDS.827, bin29_SPAdes_re-assembly_contigs.fa_assembly.RAST.CDS.13_mRNA, bin29_SPAdes_re-assembly_contigs.fa_assembly.RAST.CDS.1940_mRNA, bin29_SPAdes_re-assembly_contigs.fa_assembly.RAST.CDS.1533, bin29_SPAdes_re-assembly_contigs.fa_assembly.RAST.CDS.1940, bin29_SPAdes_re-assembly_contigs.fa_assembly.RAST.CDS.1886_mRNA, bin29_SPAdes_re-assembly_contigs.fa_assembly.RAST.CDS.1533_mRNA

Subsystem: Fructose and mannose metabolism